Glycolysis / Gluconeogenesis - Pseudomonas aeruginosa PA1R
KEGG pathway paer00010
Organism: Pseudomonas aeruginosa PA1R (Prokaryotes > Bacteria > other Gammaproteobacteria > Pseudomonas)
The steps and any description are KEGG's general ones. This genome's genes are matched to them by orthology.
Class: Metabolism > Carbohydrate metabolism

Glycolysis is the process of converting glucose into pyruvate and generating small amounts of ATP (energy) and NADH (reducing power). It is a central pathway that produces important precursor metabolites: six-carbon compounds of glucose-6P and fructose-6P and three-carbon compounds of glycerone-P, glyceraldehyde-3P, glycerate-3P, phosphoenolpyruvate, and pyruvate. Acetyl-CoA, another important precursor metabolite, is produced by oxidative decarboxylation of pyruvate. When the enzyme genes of this pathway are examined in completely sequenced genomes, the reaction steps of three-carbon compounds from glycerone-P to pyruvate form a conserved core module, which is found in almost all organisms and which sometimes contains operon structures in bacterial genomes. Gluconeogenesis is a synthesis pathway of glucose from noncarbohydrate precursors. It is essentially a reversal of glycolysis with minor variations of alternative paths.

[Gluconeogenesis, oxaloacetate => fructose-6P (module M00003, complete in this genome)]
1) Oxaloacetate => Phosphoenolpyruvate. ATP + Oxaloacetate <=> ADP + Phosphoenolpyruvate + CO2 (R00341, EC 4.1.1.49). Catalysed by phosphoenolpyruvate carboxykinase (ATP): PA1R_gp3125.
2) Phosphoenolpyruvate <=> 2-Phospho-D-glycerate. 2-Phospho-D-glycerate <=> Phosphoenolpyruvate + H2O (R00658, EC 4.2.1.11). Catalysed by enolase 1/2/3: PA1R_gp1452.
3) 2-Phospho-D-glycerate <=> 3-Phospho-D-glycerate (R01518, EC 5.4.2.12). Catalysed by 2,3-bisphosphoglycerate-independent phosphoglycerate mutase: PA1R_gp3058.
4) 3-Phospho-D-glycerate <=> 3-Phospho-D-glyceroyl phosphate. ATP + 3-Phospho-D-glycerate <=> ADP + 3-Phospho-D-glyceroyl phosphate (R01512, EC 2.7.2.3). Catalysed by phosphoglycerate kinase: PA1R_gp4063.
5) 3-Phospho-D-glyceroyl phosphate <=> D-Glyceraldehyde 3-phosphate. D-Glyceraldehyde 3-phosphate + Orthophosphate + NAD+ <=> 3-Phospho-D-glyceroyl phosphate + NADH + H+ (R01061, EC 1.2.1.12). Catalysed by glyceraldehyde 3-phosphate dehydrogenase (phosphorylating): PA1R_gp0834, PA1R_gp1026.
6) D-Glyceraldehyde 3-phosphate <=> Glycerone phosphate (R01015, EC 5.3.1.1). Catalysed by triosephosphate isomerase (TIM): PA1R_gp2664.
7) Glycerone phosphate + D-Glyceraldehyde 3-phosphate <=> D-Fructose 1,6-bisphosphate. D-Fructose 1,6-bisphosphate <=> Glycerone phosphate + D-Glyceraldehyde 3-phosphate (R01068, EC 4.1.2.13). Catalysed by fructose-bisphosphate aldolase, class II: PA1R_gp4065.
8) D-Fructose 1,6-bisphosphate => D-Fructose 6-phosphate. D-Fructose 1,6-bisphosphate + H2O <=> D-Fructose 6-phosphate + Orthophosphate (R00762, EC 3.1.3.11). Catalysed by fructose-1,6-bisphosphatase I: PA1R_gp3037.

[Pyruvate oxidation, pyruvate => acetyl-CoA (module M00307, complete in this genome)]
1) Pyruvate + Thiamin diphosphate => 2-(alpha-Hydroxyethyl)thiamine diphosphate. Pyruvate + Thiamin diphosphate <=> 2-(alpha-Hydroxyethyl)thiamine diphosphate + CO2 (R00014, EC 1.2.4.1). Catalysed by pyruvate dehydrogenase E1 component: PA1R_gp2940.
2) 2-(alpha-Hydroxyethyl)thiamine diphosphate + Enzyme N6-(lipoyl)lysine <=> [Dihydrolipoyllysine-residue acetyltransferase] S-acetyldihydrolipoyllysine + Thiamin diphosphate (R03270, EC 1.2.4.1). Catalysed by pyruvate dehydrogenase E1 component: PA1R_gp2940.
3) [Dihydrolipoyllysine-residue acetyltransferase] S-acetyldihydrolipoyllysine <=> Acetyl-CoA + Enzyme N6-(dihydrolipoyl)lysine. Acetyl-CoA + Enzyme N6-(dihydrolipoyl)lysine <=> CoA + [Dihydrolipoyllysine-residue acetyltransferase] S-acetyldihydrolipoyllysine (R02569, EC 2.3.1.12). Catalysed by pyruvate dehydrogenase E2 component (dihydrolipoyllysine-residue acetyltransferase): PA1R_gp2043, PA1R_gp2941.
  Alternative to steps 1-3: Pyruvate => Acetyl-CoA. Pyruvate + CoA + NAD+ <=> Acetyl-CoA + CO2 + NADH + H+ (R00209, EC 1.2.1.104). Catalysed by pyruvate dehydrogenase E1 component: PA1R_gp2940; dihydrolipoyl dehydrogenase: PA1R_gp0051, PA1R_gp2750, PA1R_gp5168; pyruvate dehydrogenase E2 component (dihydrolipoyllysine-residue acetyltransferase): PA1R_gp2043, PA1R_gp2941.
4) Enzyme N6-(dihydrolipoyl)lysine <=> Enzyme N6-(lipoyl)lysine. Enzyme N6-(dihydrolipoyl)lysine + NAD+ <=> Enzyme N6-(lipoyl)lysine + NADH + H+ (R07618, EC 1.8.1.4). Catalysed by dihydrolipoyl dehydrogenase: PA1R_gp0051, PA1R_gp2750, PA1R_gp5168.

[Glycolysis (Embden-Meyerhof pathway), glucose => pyruvate (module M00001, partly present)]
1) alpha-D-Glucose => alpha-D-Glucose 6-phosphate. ATP + alpha-D-Glucose <=> ADP + alpha-D-Glucose 6-phosphate (R01786, EC 2.7.1.2). Catalysed by glucokinase: PA1R_gp1024.
2) alpha-D-Glucose 6-phosphate <=> D-Fructose 6-phosphate (R13199, EC 5.3.1.9). Catalysed by glucose-6-phosphate isomerase: PA1R_gp2648.
3) D-Fructose 6-phosphate => D-Fructose 1,6-bisphosphate. Reaction R00756 or R05805. No gene is listed for this step.
4) D-Fructose 1,6-bisphosphate <=> Glycerone phosphate + D-Glyceraldehyde 3-phosphate. Reaction R01068 (PA1R_gp4065), as in step 7 of module M00003.
5) Glycerone phosphate <=> D-Glyceraldehyde 3-phosphate. Reaction R01015 (PA1R_gp2664), as in step 6 of module M00003.
6) D-Glyceraldehyde 3-phosphate <=> 3-Phospho-D-glyceroyl phosphate. Reaction R01061 (PA1R_gp0834, PA1R_gp1026), as in step 5 of module M00003.
7) 3-Phospho-D-glyceroyl phosphate <=> 3-Phospho-D-glycerate. Reaction R01512 (PA1R_gp4063), as in step 4 of module M00003.
8) 3-Phospho-D-glycerate <=> 2-Phospho-D-glycerate. Reaction R01518 (PA1R_gp3058), as in step 3 of module M00003.
9) 2-Phospho-D-glycerate <=> Phosphoenolpyruvate. Reaction R00658 (PA1R_gp1452), as in step 2 of module M00003.
10) Phosphoenolpyruvate => Pyruvate. ATP + Pyruvate <=> ADP + Phosphoenolpyruvate (R00200, EC 2.7.1.40). Catalysed by pyruvate kinase: PA1R_gp2228, PA1R_gp5080.

[Further reactions]
  beta-D-Glucose => beta-D-Glucose 6-phosphate. ATP + beta-D-Glucose <=> ADP + beta-D-Glucose 6-phosphate (R01600, EC 2.7.1.2). Catalysed by glucokinase: PA1R_gp1024.
  alpha-D-Glucose 6-phosphate <=> beta-D-Glucose 6-phosphate (R02739, EC 5.1.3.15, 5.3.1.9). Catalysed by glucose-6-phosphate 1-epimerase: PA1R_gp3355; glucose-6-phosphate isomerase: PA1R_gp2648.
  alpha-D-Glucose 6-phosphate <=> beta-D-Fructose 6-phosphate (R02740, EC 5.3.1.9). Catalysed by glucose-6-phosphate isomerase: PA1R_gp2648.
  D-Glyceraldehyde 3-phosphate => 3-Phospho-D-glycerate. D-Glyceraldehyde 3-phosphate + NADP+ + H2O <=> 3-Phospho-D-glycerate + NADPH + H+ (R01058, EC 1.2.1.9). Catalysed by glyceraldehyde-3-phosphate dehydrogenase (NADP+): PA1R_gp0122.
  Pyruvate <=> Phosphoenolpyruvate. ATP + Pyruvate + H2O <=> AMP + Phosphoenolpyruvate + Orthophosphate (R00199, EC 2.7.9.2). Catalysed by pyruvate, water dikinase: PA1R_gp5347, PA1R_gp5387.
  Acetyl-CoA => Acetate. ATP + Acetate + CoA <=> ADP + Acetyl-CoA + Orthophosphate (R00229, EC 6.2.1.13). Catalysed by acetate---CoA ligase (ADP-forming): PA1R_gp4616.
  Acetate => Acetyl-CoA. ATP + Acetate + CoA <=> AMP + Diphosphate + Acetyl-CoA (R00235, EC 6.2.1.1). Catalysed by acetyl-CoA synthetase: PA1R_gp0350, PA1R_gp2649, PA1R_gp4410.
  Acetaldehyde <=> Acetate. Acetaldehyde + NAD+ + H2O <=> Acetate + NADH + H+ (R00710, EC 1.2.1.3). Catalysed by aldehyde dehydrogenase (NAD+): PA1R_gp2821.
  Acetaldehyde <=> Acetate. Acetaldehyde + NADP+ + H2O <=> Acetate + NADPH + H+ (R00711, EC 1.2.1.-). Catalysed by aldehyde dehydrogenase: PA1R_gp1911.
  Ethanol <=> Acetaldehyde. Ethanol + NADP+ <=> Acetaldehyde + NADPH + H+ (R00746, EC 1.1.1.2). Catalysed by alcohol dehydrogenase (NADP+): PA1R_gp0076.
  Ethanol <=> Acetaldehyde. Ethanol + NAD+ <=> Acetaldehyde + NADH + H+ (R00754, EC 1.1.1.1). Catalysed by S-(hydroxymethyl)glutathione dehydrogenase / alcohol dehydrogenase: PA1R_gp1447; alcohol dehydrogenase, propanol-preferring: PA1R_gp3361.
  D-Glucose 1-phosphate <=> alpha-D-Glucose 6-phosphate (R00959, EC 5.4.2.2). Catalysed by phosphomannomutase / phosphoglucomutase: PA1R_gp3253.
  Ethanol => Acetaldehyde. Ethanol + Ubiquinone <=> Acetaldehyde + Ubiquinol (R09479, EC 1.1.5.5). Catalysed by alcohol dehydrogenase (quinone), cytochrome c subunit: PA1R_gp0067.

[Compounds on the reference map, across all species]
Pyruvate; Acetyl-CoA; D-Glucose; Acetate; Oxaloacetate; Thiamin diphosphate; Phosphoenolpyruvate; Acetaldehyde; D-Fructose 6-phosphate; D-Glucose 1-phosphate; Glycerone phosphate; D-Glyceraldehyde 3-phosphate; (S)-Lactate; 3-Phospho-D-glycerate; beta-D-Glucose; 3-Phospho-D-glyceroyl phosphate; alpha-D-Glucose; D-Fructose 1,6-bisphosphate; Ethanol; 2-Phospho-D-glycerate; alpha-D-Glucose 6-phosphate; 2,3-Bisphospho-D-glycerate; beta-D-Glucose 6-phosphate; Salicin; 2-(alpha-Hydroxyethyl)thiamine diphosphate; Arbutin; Arbutin 6-phosphate; Salicin 6-phosphate; Enzyme N6-(lipoyl)lysine; Enzyme N6-(dihydrolipoyl)lysine; [Dihydrolipoyllysine-residue acetyltransferase] S-acetyldihydrolipoyllysine

[Modules complete in this genome]
  Glycolysis, core module involving three-carbon compounds (M00002)
  Gluconeogenesis, oxaloacetate => fructose-6P (M00003)
  Pyruvate oxidation, pyruvate => acetyl-CoA (M00307)

[Related pathways]
  Citrate cycle (TCA cycle); Pentose phosphate pathway; Starch and sucrose metabolism; Pyruvate metabolism; Propanoate metabolism; Carbon fixation by Calvin cycle
